Model Exported from COBRA Toolbox (hongzhonglu/yeast_GEM_multi_omics_analysis): Cysteine and methionine metabolism
Organism: Saccharomyces cerevisiae S288C
23 reactions and 23 genes.

1. 5'-methylthioadenosine phosphorylase (r_0075)
   5'-S-methyl-5'-thioadenosine + phosphate => adenine + S-methyl-5-thio-alpha-D-ribose 1-phosphate  (cytoplasm)
   Genes: MEU1 [YLR017W]

2. 5-methylthioribose-1-phosphate isomerase (r_0087)
   S-methyl-5-thio-alpha-D-ribose 1-phosphate <=> S-methyl-5-thio-D-ribulose 1-phosphate  (cytoplasm)
   Genes: MRI1 [YPR118W]

3. 5-methylthio-5-deoxy-D-ribulose 1-phosphate dehydratase (r_0086)
   S-methyl-5-thio-D-ribulose 1-phosphate => 5-(methylsulfanyl)-2,3-dioxopentyl phosphate + H2O  (cytoplasm)
   Genes: MDE1 [YJR024C]
   Note: MetaNetX ID curated (PR #220)

4. 2,3-diketo-5-methylthio-1-phosphopentane degradation reaction (r_0013)
   5-(methylsulfanyl)-2,3-dioxopentyl phosphate + 3 H2O => 4-methylthio-2-oxobutanoate + formate + 6 H+ + phosphate  (cytoplasm)
   Genes: UTR4 [YEL038W] and ADI1 [YMR009W]

5. 2-keto-4-methylthiobutyrate transamination (r_0026)
   4-methylthio-2-oxobutanoate + L-glutamate => 2-oxoglutarate + L-methionine  (cytoplasm)
   Genes: BAT1 [YHR208W] or BAT2 [YJR148W] or ARO8 [YGL202W] or ARO9 [YHR137W]

6. 2-aminobutanoate:2-oxoglutarate aminotransferase (r_4355)
   2-oxobutanoate + L-glutamate <=> 2-oxoglutarate + 2-aminobutanoate  (cytoplasm)
   Note: added after the Biolog update (PR #149); 2-aminobutanoate_N Source

7. methionine adenosyltransferase (r_0726)
   ATP + H2O + L-methionine => diphosphate + phosphate + S-adenosyl-L-methionine  (cytoplasm)
   Genes: SAM2 [YDR502C] or SAM1 [YLR180W]

8. diphthine synthase (r_0359)
   2-(3-amino-3-carboxypropyl)-L-histidine + S-adenosyl-L-methionine => 2-[3-carboxy-3-(methylammonio)propyl]-L-histidine + H+ + S-adenosyl-L-homocysteine  (cytoplasm)
   Genes: DPH5 [YLR172C]

9. adenosylhomocysteinase (r_0144)
   H2O + S-adenosyl-L-homocysteine => adenosine + L-homocysteine  (cytoplasm)
   Genes: SAH1 [YER043C]

10. 5-methyltetrahydropteroyltriglutamate-homocysteine S-methyltransferase (r_0085)
   5-methyltetrahydropteroyltri-L-glutamic acid + L-homocysteine => L-methionine + tetrahydropteroyltri-L-glutamic acid  (cytoplasm)
   Genes: MET6 [YER091C]

11. N-Acyl-Aliphatic-L-Amino Acid Amidohydrolase (r_4397)
   H2O + N(alpha)-acetyl-L-methionine <=> acetate + L-methionine  (cytoplasm)
   Note: added after the Biolog update (PR #149); N(alpha)-acetyl-L-methionine_S Source

12. methionine synthase (r_0727)
   5-methyltetrahydrofolate + L-homocysteine => L-methionine + THF  (cytoplasm)
   Genes: MET6 [YER091C]
   Note: model.S(601,584) curated (PR #222)

13. O4-succinyl-L-homoserine:hydrogen sulfide S-(3-amino-3-carboxypropyl)transferase; O-succinyl-L-homoserine succinate-lyase (adding hydrogen sulfide) (r_4484)
   hydrogen sulfide + O-succinyl-L-homoserine <=> L-homocysteine + succinate  (cytoplasm)
   Genes: STR2 [YJR130C] or HSU1 [YLL058W] or YML082W

14. O-succinylhomoserine lyase (L-cysteine) (r_0815)
   L-cysteine + O-succinyl-L-homoserine <=> H+ + L-cystathionine + succinate  (cytoplasm)
   Genes: HSU1 [YLL058W] or YML082W or CYS3 [YAL012W]

15. cystathionine b-lyase (r_0308)
   H2O + L-cystathionine => ammonium + L-homocysteine + pyruvate  (cytoplasm)
   Genes: IRC7 [YFR055W] or STR3 [YGL184C]

16. cystathionine g-lyase (r_0310)
   H2O + L-cystathionine => 2-oxobutanoate + ammonium + L-cysteine  (cytoplasm)
   Genes: CYS3 [YAL012W]

17. cystathionine gamma-synthase (r_0311)
   L-cysteine + O-acetyl-L-homoserine => acetate + H+ + L-cystathionine  (cytoplasm)
   Genes: STR2 [YJR130C]

18. Amino-Acid N-Acetyltransferase (r_4380)
   CoA + H+ + N-acetyl-L-cysteine <=> acetyl-CoA + L-cysteine  (cytoplasm)

19. homoserine O-trans-acetylase (r_0549)
   acetyl-CoA + L-homoserine => CoA + O-acetyl-L-homoserine  (cytoplasm)
   Genes: MET2 [YNL277W]

20. O-Succinyl-L-homoserine succinate-lyase (deaminating; 2-oxobutanoate-forming) (r_4274)
   H2O + O-succinyl-L-homoserine => 2-oxobutanoate + ammonium + H+ + succinate  (cytoplasm)
   Genes: HSU1 [YLL058W] or YML082W
   Note: added after new annotation (PR #142) | rxnDirection curated (PR #227)

21. Iron sulfur cluster assembly protein 2, mitochondrial (Iron sulfur cluster scaffold protein 2) (r_4325)
   S-sulfanyl-[L-cysteine desulfurase] + [disordered-form [Fe-S] cluster scaffold protein] => S-sulfanyl-[cysteine desulfurase]-[disordered-form scaffold protein] complex  (cytoplasm)
   Genes: ISU2 [YOR226C] or ISU1 [YPL135W]
   Note: added after new annotation (PR #142)

22. 3-Sulfino-L-alanine 4-carboxy-lyase (r_4374)
   H2O + 3-sulfino-L-alanine => H+ + L-alanine + sulphite  (cytoplasm)

23. L-cysteate bisulfite-lyase (deaminating) (r_4411)
   H2O + L-cysteate => ammonium + H+ + pyruvate + sulphite  (cytoplasm)

Genes: UTR4, ADI1, BAT1, BAT2, ARO8, ARO9, MEU1, MET6, MDE1, MRI1, SAH1, IRC7, STR3, CYS3, STR2, DPH5, MET2, SAM2, SAM1, HSU1, YML082W, ISU2, ISU1